Organism: Mus musculus
Category: Metabolic
Propagated by homology from PW026878

## Description
A triglyceride (TG, triacylglycerol, TAG, or triacylglyceride) is an ester derived from glycerol and three fatty acids. Triglycerides are the main constituents of body fat in humans and other animals, as well as vegetable fat. They are also present in the blood to enable the bidirectional transference of adipose fat and blood glucose from the liver, and are a major component of human skin oils. (Wikipedia) De novo biosynthesis of triglycerides is also known as the phosphatidic acid pathway, and it is mainly associated with the liver and adipose tissue. All membrane-localized enzymes are coloured dark green in the image. First, dihydroxyacetone phosphate (or glycerone phosphate) from glycolysis is used by the cytosolic enzyme glycerol-3-phosphate dehydrogenase [NAD(+)] to synthesize sn-glycerol 3-phosphate. Second, the mitochondrial outer membrane enzyme glycerol-3-phosphate acyltransferase esterifies an acyl-group to the sn-1 position of sn-glycerol 3-phosphate to form 1-acyl-sn-glycerol 3-phosphate (lysophosphatidic acid or LPA). The next three steps are localized to the endoplasmic reticulum membrane. The enzyme 1-acyl-sn-glycerol-3-phosphate acyltransferase converts LPA into phosphatidic acid (1,2-diacyl-sn-glycerol 3-phosphate) by esterifying an acyl-group to the sn-2 position of the glycerol backbone. Next, magnesium-dependent phosphatidate phosphatase catalyzes the conversion of phosphatidic acid into diacylglycerol. Last, the enzyme diacylglycerol O-acyltransferase synthesizes triacylglycerol from diacylglycerol and a fatty acyl-CoA.

## Reactions among these elements
1. Dihydroxyacetone phosphate + NADH => Glycerol 3-phosphate + NAD; catalysed by Glycerol-3-phosphate dehydrogenase [NAD(+)], cytoplasmic (Gpd1)
2. Eicosatetraenoyl-CoA + Glycerol 3-phosphate => Coenzyme A + LysoPA(20:4(8Z,11Z,14Z,17Z)/0:0); catalysed by Glycerol-3-phosphate acyltransferase (Gpam)
3. LysoPA(20:4(8Z,11Z,14Z,17Z)/0:0) + Clupanodonoyl-CoA => Coenzyme A + PA(20:4(8Z,11Z,14Z,17Z)/22:5(7Z,10Z,13Z,16Z,19Z)); catalysed by 1-Acyl-sn-glycerol-3-phosphate acyltransferase (Agpat2)
4. PA(20:4(8Z,11Z,14Z,17Z)/22:5(7Z,10Z,13Z,16Z,19Z)) + Water => DG(20:4(8Z,11Z,14Z,17Z)/22:5(7Z,10Z,13Z,16Z,19Z)/0:0) + Phosphate; catalysed by Phosphatidate phosphatase (Lpin1)
5. DG(20:4(8Z,11Z,14Z,17Z)/22:5(7Z,10Z,13Z,16Z,19Z)/0:0) + Eicosatetraenoyl-CoA => TG(20:4(8Z,11Z,14Z,17Z)/22:5(7Z,10Z,13Z,16Z,19Z)/20:4(8Z,11Z,14Z,17Z)) + Coenzyme A; catalysed by Diacylglycerol O-acyltransferase

## Proteins
Glycerol-3-phosphate dehydrogenase [NAD(+)], cytoplasmic (Gpd1, P13707); Glycerol-3-phosphate dehydrogenase [NAD(+)], cytoplasmic (Gpd1, Q5DTS5); Glycerol-3-phosphate acyltransferase; 1-acyl-sn-glycerol-3-phosphate acyltransferase

## Genes in the diagram
Gpam, Agpat1, Lpin1, Dgat1

## Metabolites
Clupanodonoyl-CoA; Coenzyme A; DG(20:4(8Z,11Z,14Z,17Z)/22:5(7Z,10Z,13Z,16Z,19Z)/0:0); Dihydroxyacetone phosphate; Eicosatetraenoyl-CoA; Glycerol 3-phosphate; Hydrogen Ion; LysoPA(20:4(8Z,11Z,14Z,17Z)/0:0); NAD; NADH; PA(20:4(8Z,11Z,14Z,17Z)/22:5(7Z,10Z,13Z,16Z,19Z)); Phosphate; TG(20:4(8Z,11Z,14Z,17Z)/22:5(7Z,10Z,13Z,16Z,19Z)/20:4(8Z,11Z,14Z,17Z)); Water

Pathway: De Novo Triacylglycerol Biosynthesis TG(20:4(8Z,11Z,14Z,17Z)/22:5(7Z,10Z,13Z,16Z,19Z)/20:4(8Z,11Z,14Z,17Z)) (PW140624)